KBase model GCF_001456315.1: Nitrogen metabolism
Organism: Xylella fastidiosa
3 reactions and 2 genes.
The model file names no subsystems; reactions are grouped by the subsystem or pathway that their identifiers have in BiGG, VMH, KEGG or MetaCyc, so a group may be only a fragment of its pathway.

- H+ + H2CO3 <-> H2O + CO2 in the cytosol. carbonate hydro-lyase (carbon-dioxide-forming) (EC 4.2.1.1), encoded by XFHB_RS11645.
- NADH + 2 O2 + 2 NO <-> NAD + H+ + 2 Nitrate in the cytosol. nitric oxide, NAD(P)H2:oxygen oxidoreductase (EC 1.14.12.17), encoded by XFHB_RS00230.
- NADPH + 2 O2 + 2 NO <-> NADP + H+ + 2 Nitrate in the cytosol. nitric oxide, NADPH2:oxygen oxidoreductase (EC 1.14.12.17), encoded by XFHB_RS00230.